Urea cycle in Escherichia sp. 1_1_43
Subsystem of AGORA 1.03 Escherichia sp. 1_1_43, a genome-scale metabolic model of Escherichia sp. 1_1_43. It holds 7 reactions and 6 genes.

- Acetyl-CoA + L-glutamate(1-) → N-acetyl-L-glutamate(2-) + CoA + H+ in the cytosol. N-acetylglutamate synthase (EC 2.3.1.1), encoded by 457400.3.peg.808.
- N(2)-acetyl-L-ornithine + H2O ⇌ acetate + Ornithine in the cytosol. Acetylornithine deacetylase, reversible, encoded by 457400.3.peg.2065.
- Carbamoyl phosphate + Ornithine ⇌ L-citrulline + H+ + phosphate in the cytosol. ornithine carbamoyltransferase (EC 2.1.3.3), encoded by 457400.3.peg.538.
- H+ + Ornithine → CO2 + Putrescine in the cytosol. Ornithine Decarboxylase (EC 4.1.1.17), encoded by 457400.3.peg.1311.
- S-Adenosylmethioninamine + Putrescine → 5-Methylthioadenosine + H+ + Spermidine in the cytosol. Spermidine Synthase (EC 2.5.1.16), encoded by 457400.3.peg.201.
- 2-acetamido-5-oxopentanoate + NADP+ + phosphate ⇌ N-acetyl-L-gamma-glutamyl phosphate(3-) + H+ + NADPH in the cytosol. N-acetyl-g-glutamyl-phosphate reductase (EC 1.2.1.38), encoded by 457400.3.peg.2066.
- L-Glutamate 5-semialdehyde → 1-Pyrroline-5-carboxylate + H2O + H+ in the cytosol. L-Glutamate 5-Semialdehyde Dehydratase (Spontaneous), no gene assigned.